Achromobacter xylosoxidans GCA_040438975.1 (cristalzucsd/Achromobacter_xylosoxidans): Murein Biosynthesis
Organism: Achromobacter xylosoxidans
14 reactions and 12 genes.
The model file names no subsystems; reactions are grouped by the subsystem or pathway that their identifiers have in BiGG, VMH, KEGG or MetaCyc, so a group may be only a fragment of its pathway.

1. Murein L,D-carboxypeptidase (murein5px3p) (periplasm), EC 3.4.17.13
   H2O + Two disacharide linked murein units, pentapeptide corsslinked tripeptide (A2pm->A2pm) (middle of chain) => D-Alanyl-D-alanine + Two disacharide linked murein units, tripeptide crosslinked tripeptide (A2pm->A2pm) (middle of chain)  (periplasm)
   Genes: G_XCG94162__46__1 or G_XCG93700__46__1

2. Murein polymerizing transglycosylase
   2 Undecaprenyl-diphospho-N-acetylmuramoyl-(N-acetylglucosamine)-L-ala-D-glu-meso-2,6-diaminopimeloyl-D-ala-D-ala [cytoplasm] => 2 H+ [cytoplasm] + Two linked disacharide pentapeptide murein units (uncrosslinked, middle of chain) [periplasm] + 2 Undecaprenyl diphosphate [cytoplasm]
   Genes: (G_XCG92028__46__1 and G_XCG91847__46__1) or (G_XCG93210__46__1 and G_XCG92028__46__1) or (G_XCG88964__46__1 and G_XCG92028__46__1) or (G_XCG91037__46__1 and G_XCG92028__46__1)

3. Murein D,D-carboxypeptidase (murein5p5p) (periplasm), EC 3.4.16.4
   Two linked disacharide pentapeptide murein units (uncrosslinked, middle of chain) + H2O => Two linked disacharide pentapeptide and tetrapeptide murein units (uncrosslinked, middle of chain) + D-Alanine  (periplasm)
   Genes: G_XCG89736__46__1 or G_XCG94243__46__1 or G_XCG94243__46__1 or G_XCG90858__46__1 or G_XCG90964__46__1

4. Murein D,D-carboxypeptidase (murein5p4p) (periplasm), EC 3.4.16.4
   H2O + Two linked disacharide pentapeptide and tetrapeptide murein units (uncrosslinked, middle of chain) => Two linked disacharide tetrapeptide murein units (uncrosslinked, middle of chain) + D-Alanine  (periplasm)
   Genes: G_XCG89736__46__1 or G_XCG94243__46__1 or G_XCG94243__46__1 or G_XCG90858__46__1 or G_XCG90964__46__1

5. Murein L,D-carboxypeptidase (murein4p4p) (periplasm), EC 3.4.17.13
   H2O + Two linked disacharide tetrapeptide murein units (uncrosslinked, middle of chain) => D-Alanine + Two linked disacharide tetrapeptide and tripeptide murein units (uncrosslinked, middle of chain)  (periplasm)
   Genes: G_XCG94162__46__1 or G_XCG93700__46__1

6. Murein L,D-carboxypeptidase (murein4p3p) (periplasm), EC 3.4.17.13
   H2O + Two linked disacharide tetrapeptide and tripeptide murein units (uncrosslinked, middle of chain) => Two linked disacharide tripeptide murein units (uncrosslinked, middle of chain) + D-Alanine  (periplasm)
   Genes: G_XCG94162__46__1 or G_XCG93700__46__1

7. Murein L,D-carboxypeptidase (murein5p5p) (periplasm), EC 3.4.17.13
   Two linked disacharide pentapeptide murein units (uncrosslinked, middle of chain) + H2O => D-Alanyl-D-alanine + Two linked disacharide pentapeptide and tripeptide murein units (uncrosslinked, middle of chain)  (periplasm)
   Genes: G_XCG94162__46__1 or G_XCG93700__46__1

8. Murein D,D-carboxypeptidase (murein5p3p) (periplasm), EC 3.4.16.4
   H2O + Two linked disacharide pentapeptide and tripeptide murein units (uncrosslinked, middle of chain) => D-Alanine + Two linked disacharide tetrapeptide and tripeptide murein units (uncrosslinked, middle of chain)  (periplasm)
   Genes: G_XCG89736__46__1 or G_XCG94243__46__1 or G_XCG94243__46__1 or G_XCG90858__46__1 or G_XCG90964__46__1

9. Murein crosslinking transpeptidase 1A:(A2pm->D-ala) (periplasm)
   Two linked disacharide pentapeptide murein units (uncrosslinked, middle of chain) => Two disacharide linked murein units, pentapeptide crosslinked tetrapeptide (A2pm->D-ala) (middle of chain) + D-Alanine  (periplasm)
   Genes: (G_XCG90858__46__1 and G_XCG92024__46__1 and G_XCG93210__46__1) or (G_XCG90858__46__1 and G_XCG92024__46__1 and G_XCG91037__46__1)

10. Murein D,D-carboxypeptidase (murein5px4p) (periplasm), EC 3.4.16.4
   H2O + Two disacharide linked murein units, pentapeptide crosslinked tetrapeptide (A2pm->D-ala) (middle of chain) => Two disacharide linked murein units, tetrapeptide corsslinked tetrapeptide (A2pm->D-ala) (middle of chain) + D-Alanine  (periplasm)
   Genes: G_XCG89736__46__1 or G_XCG90964__46__1 or G_XCG94243__46__1 or G_XCG89736__46__1 or G_XCG90964__46__1 or G_XCG89736__46__1 or G_XCG90964__46__1

11. Murein L,D-carboxypeptidase (murein5px4p) (periplasm), EC 3.4.17.13
   H2O + Two disacharide linked murein units, pentapeptide crosslinked tetrapeptide (A2pm->D-ala) (middle of chain) => Two disacharide linked murein units, tripeptide crosslinked tetrapeptide (A2pm->D-ala) (middle of chain) + D-Alanyl-D-alanine  (periplasm)
   Genes: G_XCG94162__46__1 or G_XCG93700__46__1

12. Murein polymerizing transglycosylase 2 (three linked units)
   Two linked disacharide pentapeptide murein units (uncrosslinked, middle of chain) [periplasm] + Undecaprenyl-diphospho-N-acetylmuramoyl-(N-acetylglucosamine)-L-ala-D-glu-meso-2,6-diaminopimeloyl-D-ala-D-ala [cytoplasm] => H+ [cytoplasm] + Undecaprenyl diphosphate [cytoplasm] + Three linked disacharide pentapeptide murein units (uncrosslinked, middle of chain) [periplasm]
   Genes: (G_XCG92028__46__1 and G_XCG91847__46__1) or (G_XCG93210__46__1 and G_XCG92028__46__1) or (G_XCG88964__46__1 and G_XCG92028__46__1) or (G_XCG91037__46__1 and G_XCG92028__46__1)

13. Murein crosslinking transpeptidase 1A:(A2pm->D-ala) (periplasm)
   Three linked disacharide pentapeptide murein units (uncrosslinked, middle of chain) => Three disacharide linked murein units (pentapeptide crosslinked tetrapeptide (A2pm->D-ala) tetrapeptide corsslinked tetrapeptide (A2pm->D-ala)) (middle of chain) + 2 D-Alanine  (periplasm)
   Genes: (G_XCG90858__46__1 and G_XCG92024__46__1 and G_XCG93210__46__1) or (G_XCG90858__46__1 and G_XCG92024__46__1 and G_XCG91037__46__1)

14. Murein D,D-carboxypeptidase (murein5px4px4p) (periplasm), EC 3.4.16.4
   H2O + Three disacharide linked murein units (pentapeptide crosslinked tetrapeptide (A2pm->D-ala) tetrapeptide corsslinked tetrapeptide (A2pm->D-ala)) (middle of chain) => D-Alanine + Three disacharide linked murein units (tetrapeptide crosslinked tetrapeptide (A2pm->D-ala) & tetrapeptide corsslinked tetrapeptide (A2pm->D-ala)) (middle of chain)  (periplasm)
   Genes: G_XCG89736__46__1 or G_XCG94243__46__1 or G_XCG94243__46__1 or G_XCG90858__46__1 or G_XCG90964__46__1

Genes: G_XCG89736__46__1, G_XCG90964__46__1, G_XCG94243__46__1, G_XCG90858__46__1, G_XCG94162__46__1, G_XCG93700__46__1, G_XCG92024__46__1, G_XCG93210__46__1, G_XCG91037__46__1, G_XCG92028__46__1, G_XCG91847__46__1, G_XCG88964__46__1